Path2Models BMID000000141039: Reactions with no subsystem (part 8 of 8)
Organism: Agrobacterium sp. (strain H13-3)
953 reactions and 819 genes.

952. MNXR63848_i, EC 3.2.1.26
   H2O + beta-D-fructofuranoside ⇌ beta-D-fructofuranose + beta-D-fructofuranoside  (intracellular)
   Genes: MetaCyc_GH59_881_MONOMER

953. MNXR22498_i, EC 3.2.1.15
   H2O + a homogalacturonan ⇌ a homogalacturonan  (intracellular)
   Genes: MetaCyc_GH59_3183_MONOMER or MetaCyc_GH59_4665_MONOMER